Pathway: Pyrimidine metabolism - Prochlorococcus marinus MIT 9312
KEGG pathway pmi00240
Organism: Prochlorococcus marinus MIT 9312 (Prokaryotes > Bacteria > Cyanobacteriota > Prochlorococcus)
The steps and any description are KEGG's general ones. This genome's genes are matched to them by orthology.
Class: Metabolism > Nucleotide metabolism

Pyrimidine ribonucleotide biosynthesis, UMP => UDP/UTP,CDP/CTP (module M00052, complete in this genome):
1. UMP <=> UDP. ATP + UMP <=> ADP + UDP (R00158, EC 2.7.4.22). Catalysed by uridylate kinase: PMT9312_0522.
2. UDP <=> UTP. ATP + UDP <=> ADP + UTP (R00156, EC 2.7.4.6). Catalysed by nucleoside-diphosphate kinase: PMT9312_0047.
3. UTP => CTP. ATP + UTP + Ammonia <=> ADP + Orthophosphate + CTP (R00571, EC 6.3.4.2). Catalysed by CTP synthase: PMT9312_1782. Alternatively: ATP + UTP + L-Glutamine + H2O <=> ADP + Orthophosphate + CTP + L-Glutamate (R00573, EC 6.3.4.2). Catalysed by CTP synthase: PMT9312_1782.
4. CTP <=> CDP. ATP + CDP <=> ADP + CTP (R00570, EC 2.7.4.6). Catalysed by nucleoside-diphosphate kinase: PMT9312_0047.

De novo pyrimidine biosynthesis, glutamine (+ PRPP) => UMP (module M00051, partly present):
1. L-Glutamine => Carbamoyl phosphate. 2 ATP + L-Glutamine + HCO3- + H2O <=> 2 ADP + Orthophosphate + L-Glutamate + Carbamoyl phosphate (R00575, EC 6.3.5.5). Catalysed by carbamoyl-phosphate synthase large subunit: PMT9312_0975; carbamoyl-phosphate synthase small subunit: PMT9312_0848.
2. Carbamoyl phosphate => N-Carbamoyl-L-aspartate. Carbamoyl phosphate + L-Aspartate <=> Orthophosphate + N-Carbamoyl-L-aspartate (R01397, EC 2.1.3.2). Catalysed by aspartate carbamoyltransferase catalytic subunit: PMT9312_0235.
3. N-Carbamoyl-L-aspartate <=> (S)-Dihydroorotate. (S)-Dihydroorotate + H2O <=> N-Carbamoyl-L-aspartate (R01993, EC 3.5.2.3). Catalysed by dihydroorotase: PMT9312_0569.
4. (S)-Dihydroorotate <=> Orotate. (S)-Dihydroorotate + Quinone <=> Orotate + Hydroquinone (R01868, EC 1.3.5.2). Catalysed by dihydroorotate dehydrogenase: PMT9312_0201.
5. Orotate + 5-Phospho-alpha-D-ribose 1-diphosphate <=> Orotidine 5'-phosphate. Orotidine 5'-phosphate + Diphosphate <=> Orotate + 5-Phospho-alpha-D-ribose 1-diphosphate (R01870, EC 2.4.2.10). Catalysed by orotate phosphoribosyltransferase: PMT9312_0277.
6. Orotidine 5'-phosphate => UMP. Orotidine 5'-phosphate <=> UMP + CO2 (R00965, EC 4.1.1.23). Catalysed by orotidine-5'-phosphate decarboxylase: PMT9312_1426.

Pyrimidine deoxyribonucleotide biosynthesis, UDP => dTTP (module M00938, partly present):
1. UDP => dUDP. Reaction R02018. No gene is listed for this step.
2. dUDP <=> dUTP. ATP + dUDP <=> ADP + dUTP (R02331, EC 2.7.4.6). Catalysed by nucleoside-diphosphate kinase: PMT9312_0047.
3. dUTP => dUMP. Reaction R02100. No gene is listed for this step.
4. dUMP => dTMP. 5,10-Methylenetetrahydrofolate + dUMP + NADPH + H+ <=> Tetrahydrofolate + dTMP + NADP+ (R06613, EC 2.1.1.148). Catalysed by thymidylate synthase (FAD): PMT9312_0245.
5. dTMP => dTDP. ATP + dTMP <=> ADP + dTDP (R02094, EC 2.7.4.9). Catalysed by dTMP kinase: PMT9312_0132.
6. dTDP <=> dTTP. ATP + dTDP <=> ADP + dTTP (R02093, EC 2.7.4.6). Catalysed by nucleoside-diphosphate kinase: PMT9312_0047.

Further reactions:
- Uracil => UMP. UMP + Diphosphate <=> Uracil + 5-Phospho-alpha-D-ribose 1-diphosphate (R00966, EC 2.4.2.9). Catalysed by uracil phosphoribosyltransferase: PMT9312_0784; pyrimidine operon attenuation protein / uracil phosphoribosyltransferase: PMT9312_1526.
- UMP => Uridine. UMP + H2O <=> Uridine + Orthophosphate (R00963, EC 3.1.3.5). Catalysed by 5'/3'-nucleotidase: PMT9312_1365.
- Uridine => UMP. ATP + Uridine <=> ADP + UMP (R00964, EC 2.7.1.48). Catalysed by uridine kinase: PMT9312_0995.
- Uridine => UMP. UTP + Uridine <=> UDP + UMP (R00967). Catalysed by uridine kinase: PMT9312_0995.
- Uridine => UMP. GTP + Uridine <=> GDP + UMP (R00968, EC 2.7.1.48). Catalysed by uridine kinase: PMT9312_0995.
- Uridine => UMP. ITP + Uridine <=> IDP + UMP (R00970). Catalysed by uridine kinase: PMT9312_0995.
- Uridine => UMP. dGTP + Uridine <=> dGDP + UMP (R01880). Catalysed by uridine kinase: PMT9312_0995.
- Uridine => UMP. dTTP + Uridine <=> dTDP + UMP (R02097). Catalysed by uridine kinase: PMT9312_0995.
- Uridine => UMP. dCTP + Uridine <=> dCDP + UMP (R02327). Catalysed by uridine kinase: PMT9312_0995.
- Uridine => UMP. dUTP + Uridine <=> dUDP + UMP (R02332). Catalysed by uridine kinase: PMT9312_0995.
- dUMP => dUDP. ATP + dUMP <=> ADP + dUDP (R02098, EC 2.7.4.9). Catalysed by dTMP kinase: PMT9312_0132.
- dUMP => Deoxyuridine. dUMP + H2O <=> Deoxyuridine + Orthophosphate (R02102, EC 3.1.3.5). Catalysed by 5'/3'-nucleotidase: PMT9312_1365.
- dTMP => Thymidine. dTMP + H2O <=> Thymidine + Orthophosphate (R01569, EC 3.1.3.5). Catalysed by 5'/3'-nucleotidase: PMT9312_1365.
- dTTP => dTMP. dTTP + H2O <=> dTMP + Diphosphate (R11323, EC 3.6.1.-). Catalysed by nucleoside triphosphate pyrophosphatase: PMT9312_1258.
- UTP => UMP. UTP + H2O <=> UMP + Diphosphate (R00662, EC 3.6.1.-). Catalysed by nucleoside triphosphate pyrophosphatase: PMT9312_1258.
- UTP => dUTP. dUTP + Thioredoxin disulfide + H2O <=> UTP + Thioredoxin (R02023, EC 1.17.4.2). Catalysed by ribonucleotide reductase, class II: PMT9312_0661.
- CTP => CMP. CTP + H2O <=> CMP + Diphosphate (R00515, EC 3.6.1.-). Catalysed by nucleoside triphosphate pyrophosphatase: PMT9312_1258.
- Cytosine => Uracil. Cytosine + H2O <=> Uracil + Ammonia (R00974, EC 3.5.4.1). Catalysed by cytosine/creatinine deaminase: PMT9312_1400.
- Cytidine => CMP. ATP + Cytidine <=> ADP + CMP (R00513, EC 2.7.1.48). Catalysed by uridine kinase: PMT9312_0995.
- CMP => Cytidine. CMP + H2O <=> Cytidine + Orthophosphate (R00511, EC 3.1.3.5). Catalysed by 5'/3'-nucleotidase: PMT9312_1365.
- Cytidine => CMP. UTP + Cytidine <=> UDP + CMP (R00516). Catalysed by uridine kinase: PMT9312_0995.
- CMP <=> CDP. ATP + CMP <=> ADP + CDP (R00512, EC 2.7.4.25). Catalysed by pantoate ligase / CMP/dCMP kinase: PMT9312_1682.
- dCDP <=> dCTP. ATP + dCDP <=> ADP + dCTP (R02326, EC 2.7.4.6). Catalysed by nucleoside-diphosphate kinase: PMT9312_0047.
- dCMP => Deoxycytidine. dCMP + H2O <=> Deoxycytidine + Orthophosphate (R01664, EC 3.1.3.5). Catalysed by 5'/3'-nucleotidase: PMT9312_1365.
- dCMP <=> dCDP. ATP + dCMP <=> ADP + dCDP (R01665, EC 2.7.4.25). Catalysed by pantoate ligase / CMP/dCMP kinase: PMT9312_1682.
- 2'-Deoxy-5-hydroxymethylcytidine-5'-diphosphate => 2'-Deoxy-5-hydroxymethylcytidine-5'-triphosphate. 2'-Deoxy-5-hydroxymethylcytidine-5'-diphosphate + ATP <=> 2'-Deoxy-5-hydroxymethylcytidine-5'-triphosphate + ADP (R00139, EC 2.7.4.6). Catalysed by nucleoside-diphosphate kinase: PMT9312_0047.
- dCTP => dUTP. dCTP + H2O <=> dUTP + Ammonia (R02325, EC 3.5.4.13). Catalysed by dCTP deaminase: PMT9312_0246.
- Cytidine => CMP. GTP + Cytidine <=> GDP + CMP (R00517, EC 2.7.1.48). Catalysed by uridine kinase: PMT9312_0995.
- Cytidine => CMP. dATP + Cytidine <=> dADP + CMP (R01548). Catalysed by uridine kinase: PMT9312_0995.
- Cytidine => CMP. dGTP + Cytidine <=> dGDP + CMP (R02091). Catalysed by uridine kinase: PMT9312_0995.
- Cytidine => CMP. dCTP + Cytidine <=> dCDP + CMP (R02371). Catalysed by uridine kinase: PMT9312_0995.
- Cytidine => CMP. dUTP + Cytidine <=> dUDP + CMP (R02372). Catalysed by uridine kinase: PMT9312_0995.
- CTP => dCTP. dCTP + Thioredoxin disulfide + H2O <=> CTP + Thioredoxin (R02022, EC 1.17.4.2). Catalysed by ribonucleotide reductase, class II: PMT9312_0661.
- 5-Methylcytosine => Thymine. 5-Methylcytosine + H2O <=> Thymine + Ammonia (R01411, EC 3.5.4.1). Catalysed by cytosine/creatinine deaminase: PMT9312_1400.
- 3'-UMP => Uridine. 3'-UMP + H2O <=> Uridine + Orthophosphate (R01877, EC 3.1.3.6). Catalysed by 5'/3'-nucleotidase: PMT9312_1365.
- 3'-CMP => Cytidine. 3'-CMP + H2O <=> Cytidine + Orthophosphate (R02370, EC 3.1.3.6). Catalysed by 5'/3'-nucleotidase: PMT9312_1365.

Modules complete in this genome:
- Pyrimidine ribonucleotide biosynthesis, UMP => UDP/UTP,CDP/CTP (M00052)
